glycogen biosynthesis III (from alpha-maltose 1-phosphate) in an organism or community that the file does not name
Subsystem of Oscillatoria-nigro-viridis (paromita98/RECONSTRUCTION-OF-GENOME-SCALE-METABOLIC-MODEL), a genome-scale metabolic model of an organism or community that the file does not name. It holds 10 reactions and 3 genes.

1. alpha-D-Glucose 1-phosphate 1,6-phosphomutase, EC 5.4.2.2, 2.7.5.1
   Glucose-1-phosphate ⇌ D-glucose-6-phosphate  (cytosol)

2. D-Ribose 1,5-phosphomutase, EC 5.4.2.2, 2.7.5.1
   Ribose 1-phosphate ⇌ ribose-5-phosphate  (cytosol)

3. Maltose alpha-D-glucosylmutase, EC 5.4.99.16
   Maltose ⇌ TRHL  (cytosol)
   Genes: NC_019729_1_4663910_4662285 or NC_019729_1_6169339_6170940

4. Maltose alpha-D-glucosylmutase, EC 5.4.99.16
   alpha-Maltose ⇌ TRHL  (cytosol)
   Genes: NC_019729_1_4663910_4662285 or NC_019729_1_6169339_6170940

5. Maltose alpha-D-glucosylmutase, EC 5.4.99.16
   beta-Maltose ⇌ TRHL  (cytosol)
   Genes: NC_019729_1_4663910_4662285 or NC_019729_1_6169339_6170940

6. alpha-D-Hexose 1-phosphate 1,6-phosphomutase, EC 5.4.2.2, 2.7.5.1
   alpha-D-Hexose 1-phosphate ⇌ alpha-D-Hexose 6-phosphate  (cytosol)

7. 1,4-alpha-glucan branching enzyme (glycogen -> bglycogen), EC 2.4.1.18
   branching glycogen → Glycogen  (cytosol)
   Genes: NC_019729_1_4902980_4900746

8. 1,4-alpha-glucan branching enzyme, EC 2.4.1.18
   Amylose ⇌ Glycogen  (cytosol)
   Genes: NC_019729_1_4902980_4900746

9. alpha-D-glucose 1,6-phosphomutase, EC 5.4.2.2, 2.7.5.1
   Glucose-1-phosphate ⇌ beta-D-Glucose 6-phosphate  (cytosol)

10. D-Ribose 1,5-phosphomutase, EC 5.4.2.2, 2.7.5.1
   Ribose 1-phosphate ⇌ alpha-D-Ribose 5-phosphate  (cytosol)